# Biosynthesis of secondary metabolites - Aliinostoc sp. HNIBRCY26
KEGG pathway alih01110
Organism: Aliinostoc sp. HNIBRCY26 (Prokaryotes > Bacteria > Cyanobacteriota > Aliinostoc)
The steps and any description are KEGG's general ones. This genome's genes are matched to them by orthology.
Only part of this genome's gene assignments is listed here.
Class: Pathway map

[Ornithine-ammonia cycle (module M00978, complete in this genome)]
Step 1: Ammonia <=> L-Glutamine. ATP + L-Glutamate + Ammonia <=> ADP + Orthophosphate + L-Glutamine (R00253, EC 6.3.1.2). Catalysed by glutamine synthetase: glnA (ACQFX9_10405).
Step 2: L-Glutamine <=> Carbamoyl phosphate. 2 ATP + L-Glutamine + HCO3- + H2O <=> 2 ADP + Orthophosphate + L-Glutamate + Carbamoyl phosphate (R00575, EC 6.3.5.5). Catalysed by carbamoyl-phosphate synthase large subunit: carB (ACQFX9_01915); carbamoyl-phosphate synthase small subunit: carA (ACQFX9_04380).
Step 3: Carbamoyl phosphate <=> L-Citrulline. Carbamoyl phosphate + L-Ornithine <=> Orthophosphate + L-Citrulline (R01398, EC 2.1.3.3). Catalysed by ornithine carbamoyltransferase: argF (ACQFX9_24065).
Step 4: L-Citrulline <=> N-(L-Arginino)succinate. Reaction R01954.
Step 5: N-(L-Arginino)succinate <=> L-Arginine. N-(L-Arginino)succinate <=> Fumarate + L-Arginine (R01086, EC 4.3.2.1). Catalysed by argininosuccinate lyase: argH (ACQFX9_03870).
Step 6: L-Arginine <=> CO2 + Ammonia. Reaction R13308.

[Zeaxanthin biosynthesis, lycopene => beta-carotene => zeaxanthin (module M01045, complete in this genome)]
Step 1: Lycopene <=> gamma-Carotene. Reaction R05341.
Step 2: gamma-Carotene <=> beta-Carotene. Reaction R03824.
Step 3: beta-Carotene <=> beta-Cryptoxanthin. beta-Carotene + 2 Reduced ferredoxin + H+ + Oxygen <=> beta-Cryptoxanthin + 2 Oxidized ferredoxin + H2O (R07558, EC 1.14.13.-). Catalysed by beta-carotene hydroxylase: crtR (ACQFX9_08705).
Step 4: beta-Cryptoxanthin <=> Zeaxanthin. beta-Cryptoxanthin + 2 Reduced ferredoxin + H+ + Oxygen <=> Zeaxanthin + 2 Oxidized ferredoxin + H2O (R07559, EC 1.14.13.-). Catalysed by beta-carotene hydroxylase: crtR.

[Heme biosynthesis, plants and bacteria, glutamate => heme (module M00121, partly present)]
Step 1: L-Glutamate <=> L-Glutamyl-tRNA(Glu). tRNA(Glu) + L-Glutamate + ATP <=> L-Glutamyl-tRNA(Glu) + Diphosphate + AMP (R05578, EC 6.1.1.17). Catalysed by glutamyl-tRNA synthetase: gltX (ACQFX9_20790).
Step 2: L-Glutamyl-tRNA(Glu) <=> (S)-4-Amino-5-oxopentanoate. Reaction R04109.
Step 3: (S)-4-Amino-5-oxopentanoate <=> 5-Aminolevulinate. Reaction R02272.
Step 4: 5-Aminolevulinate <=> Porphobilinogen. 2 5-Aminolevulinate <=> Porphobilinogen + 2 H2O (R00036, EC 4.2.1.24). Catalysed by porphobilinogen synthase: hemB (ACQFX9_24495), hemB (ACQFX9_28180).
Step 5: Porphobilinogen <=> Hydroxymethylbilane. 4 Porphobilinogen + H2O <=> Hydroxymethylbilane + 4 Ammonia (R00084, EC 2.5.1.61). Catalysed by hydroxymethylbilane synthase: hemC (ACQFX9_04835).
Step 6: Hydroxymethylbilane <=> Uroporphyrinogen III. Hydroxymethylbilane <=> Uroporphyrinogen III + H2O (R03165, EC 4.2.1.75). Catalysed by uroporphyrinogen III methyltransferase / synthase: cobA (ACQFX9_04200).
Step 7: Uroporphyrinogen III <=> Coproporphyrinogen III. Uroporphyrinogen III <=> Coproporphyrinogen III + 4 CO2 (R03197, EC 4.1.1.37). Catalysed by uroporphyrinogen decarboxylase: hemE (ACQFX9_25960).
Step 8: Coproporphyrinogen III <=> Protoporphyrinogen IX. Coproporphyrinogen III + Oxygen <=> Protoporphyrinogen IX + 2 CO2 + 2 H2O (R03220, EC 1.3.3.3). Catalysed by coproporphyrinogen III oxidase: hemF (ACQFX9_09475), hemF (ACQFX9_11795).
Step 9: Protoporphyrinogen IX => Protoporphyrin. Reaction R03222 or R09489 or R12605.
Step 10: Protoporphyrin <=> Heme. Reaction R00310.

[C10-C20 isoprenoid biosynthesis, bacteria (module M00364, partly present)]
Step 1: Dimethylallyl diphosphate + Isopentenyl diphosphate <=> Geranyl diphosphate. Dimethylallyl diphosphate + Isopentenyl diphosphate <=> Diphosphate + Geranyl diphosphate (R01658, EC 2.5.1.1). Catalysed by geranylgeranyl diphosphate synthase, type II: crtE (ACQFX9_16640).
Step 2: Geranyl diphosphate + Isopentenyl diphosphate <=> trans,trans-Farnesyl diphosphate. Geranyl diphosphate + Isopentenyl diphosphate <=> Diphosphate + trans,trans-Farnesyl diphosphate (R02003, EC 2.5.1.10). Catalysed by geranylgeranyl diphosphate synthase, type II: crtE.
Step 3: trans,trans-Farnesyl diphosphate + Isopentenyl diphosphate <=> Geranylgeranyl diphosphate. trans,trans-Farnesyl diphosphate + Isopentenyl diphosphate <=> Diphosphate + Geranylgeranyl diphosphate (R02061, EC 2.5.1.29). Catalysed by geranylgeranyl diphosphate synthase, type II: crtE.

[Further reactions]
  15-cis-Phytoene <=> 15,9'-dicis-Phytofluene. 15-cis-Phytoene + Plastoquinone <=> 15,9'-dicis-Phytofluene + Plastoquinol (R09653, EC 1.3.5.5). Catalysed by 15-cis-phytoene desaturase: pds (ACQFX9_21635).
  15,9'-dicis-Phytofluene <=> 9,15,9'-tricis-zeta-Carotene. 15,9'-dicis-Phytofluene + Plastoquinone <=> 9,15,9'-tricis-zeta-Carotene + Plastoquinol (R09654, EC 1.3.5.5). Catalysed by 15-cis-phytoene desaturase: pds.
  9,9'-dicis-zeta-Carotene <=> 7,9,9'-tricis-Neurosporene. 9,9'-dicis-zeta-Carotene + Quinone <=> 7,9,9'-tricis-Neurosporene + Hydroquinone (R09656, EC 1.3.5.6). Catalysed by zeta-carotene desaturase: zds (ACQFX9_10020).
  7,9,9'-tricis-Neurosporene <=> 7,9,7',9'-tetracis-Lycopene. 7,9,9'-tricis-Neurosporene + Quinone <=> 7,9,7',9'-tetracis-Lycopene + Hydroquinone (R09658, EC 1.3.5.6). Catalysed by zeta-carotene desaturase: zds.
  all-trans-Phytofluene <=> all-trans-zeta-Carotene. all-trans-Phytofluene + Acceptor <=> all-trans-zeta-Carotene + Reduced acceptor (R04787, EC 1.3.5.5). Catalysed by 15-cis-phytoene desaturase: pds.
  all-trans-zeta-Carotene <=> all-trans-Neurosporene. all-trans-zeta-Carotene + Reduced acceptor + Oxygen <=> all-trans-Neurosporene + 2 H2O + Acceptor (R04798, EC 1.3.5.6). Catalysed by zeta-carotene desaturase: zds.
  all-trans-Neurosporene <=> Lycopene. all-trans-Neurosporene + Reduced acceptor + Oxygen <=> Lycopene + Acceptor + 2 H2O (R04800, EC 1.3.5.6). Catalysed by zeta-carotene desaturase: zds.
  2-Carboxy-1,4-naphthoquinone + Phytyl diphosphate <=> 2-Phytyl-1,4-naphthoquinone. Phytyl diphosphate + 2-Carboxy-1,4-naphthoquinone <=> 2-Phytyl-1,4-naphthoquinone + Diphosphate + CO2 (R12255, EC 2.5.1.130). Catalysed by 2-carboxy-1,4-naphthoquinone phytyltransferase: menA (ACQFX9_28465).
  Demethylphylloquinol <=> Phylloquinol. Demethylphylloquinol + S-Adenosyl-L-methionine <=> Phylloquinol + S-Adenosyl-L-homocysteine (R04994, EC 2.1.1.329). Catalysed by demethylphylloquinol methyltransferase: ubiE (ACQFX9_24890).
  Pyruvate <=> (S)-2-Acetolactate. (S)-2-Acetolactate + CO2 <=> 2 Pyruvate (R00226, EC 2.2.1.6). Catalysed by acetolactate synthase I/III small subunit: ilvN (ACQFX9_16250).
  2-Oxobutanoate <=> (S)-2-Aceto-2-hydroxybutanoate. Pyruvate + 2-Oxobutanoate <=> (S)-2-Aceto-2-hydroxybutanoate + CO2 (R08648, EC 2.2.1.6). Catalysed by acetolactate synthase I/III small subunit: ilvN.
  1-(5-Phospho-D-ribosyl)-ATP <=> Phosphoribosyl-AMP. 1-(5-Phospho-D-ribosyl)-ATP + H2O <=> Phosphoribosyl-AMP + Diphosphate (R04035, EC 3.6.1.31). Catalysed by phosphoribosyl-AMP cyclohydrolase / phosphoribosyl-ATP pyrophosphohydrolase: hisIE (ACQFX9_25380).
  Phosphoribosyl-AMP <=> 5-(5-Phospho-D-ribosylaminoformimino)-1-(5-phosphoribosyl)-imidazole-4-carboxamide. Phosphoribosyl-AMP + H2O <=> 5-(5-Phospho-D-ribosylaminoformimino)-1-(5-phosphoribosyl)-imidazole-4-carboxamide (R04037, EC 3.5.4.19). Catalysed by phosphoribosyl-AMP cyclohydrolase / phosphoribosyl-ATP pyrophosphohydrolase: hisIE.
  L-Histidinol <=> L-Histidinal. L-Histidinol + NAD+ <=> L-Histidinal + NADH + H+ (R03012, EC 1.1.1.23). Catalysed by histidinol dehydrogenase: hisD (ACQFX9_01855), hisD (ACQFX9_22950).
  L-Histidinal <=> L-Histidine. L-Histidinal + H2O + NAD+ <=> L-Histidine + NADH + H+ (R01163, EC 1.1.1.23). Catalysed by histidinol dehydrogenase: hisD.
  Glycolate + Oxygen <=> Glyoxylate + Hydrogen peroxide (R00475, EC 1.1.3.15). Catalysed by glycolate dehydrogenase FAD-linked subunit: glcD (ACQFX9_03120).
  Glycine <=> Ammonia. Glycine + Tetrahydrofolate + NAD+ <=> 5,10-Methylenetetrahydrofolate + Ammonia + CO2 + NADH + H+ (R01221, EC 1.4.1.27). Catalysed by dihydrolipoyl dehydrogenase: lpdA (ACQFX9_12925); glycine cleavage system T protein (aminomethyltransferase): gcvT (ACQFX9_07570).
  GTP <=> 2,5-Diamino-6-(5-phospho-D-ribosylamino)pyrimidin-4(3H)-one. GTP + 4 H2O <=> Formate + 2,5-Diamino-6-(5-phospho-D-ribosylamino)pyrimidin-4(3H)-one + 2 Orthophosphate (R00425, EC 3.5.4.25). Catalysed by 3,4-dihydroxy 2-butanone 4-phosphate synthase / GTP cyclohydrolase II: ribBA (ACQFX9_03005).
  D-Ribulose 5-phosphate <=> L-3,4-Dihydroxybutan-2-one 4-phosphate. D-Ribulose 5-phosphate <=> L-3,4-Dihydroxybutan-2-one 4-phosphate + Formate (R07281, EC 4.1.99.12). Catalysed by 3,4-dihydroxy 2-butanone 4-phosphate synthase / GTP cyclohydrolase II: ribBA.
  5-Amino-6-(1-D-ribitylamino)uracil + L-3,4-Dihydroxybutan-2-one 4-phosphate <=> 6,7-Dimethyl-8-(D-ribityl)lumazine. 5-Amino-6-(1-D-ribitylamino)uracil + L-3,4-Dihydroxybutan-2-one 4-phosphate <=> 6,7-Dimethyl-8-(D-ribityl)lumazine + 2 H2O + Orthophosphate (R04457, EC 2.5.1.78). Catalysed by 6,7-dimethyl-8-ribityllumazine synthase: ribH (ACQFX9_19585).
  1-Deoxy-D-xylulose 5-phosphate <=> 2-C-Methyl-D-erythritol 4-phosphate. 2-C-Methyl-D-erythritol 4-phosphate + NADP+ <=> 1-Deoxy-D-xylulose 5-phosphate + NADPH + H+ (R05688, EC 1.1.1.267). Catalysed by 1-deoxy-D-xylulose-5-phosphate reductoisomerase: dxr (ACQFX9_02465).
  2-C-Methyl-D-erythritol 2,4-cyclodiphosphate <=> 1-Hydroxy-2-methyl-2-butenyl 4-diphosphate. 2-C-Methyl-D-erythritol 2,4-cyclodiphosphate + 2 Reduced ferredoxin <=> 1-Hydroxy-2-methyl-2-butenyl 4-diphosphate + H2O + 2 Oxidized ferredoxin (R08689, EC 1.17.7.1). Catalysed by (E)-4-hydroxy-3-methylbut-2-enyl-diphosphate synthase: ispG (ACQFX9_00275).
  2-C-Methyl-D-erythritol 2,4-cyclodiphosphate <=> 1-Hydroxy-2-methyl-2-butenyl 4-diphosphate. 1-Hydroxy-2-methyl-2-butenyl 4-diphosphate + H2O + Oxidized flavodoxin <=> 2-C-Methyl-D-erythritol 2,4-cyclodiphosphate + Reduced flavodoxin (R10859, EC 1.17.7.3). Catalysed by (E)-4-hydroxy-3-methylbut-2-enyl-diphosphate synthase: ispG.
  Uroporphyrinogen III <=> Precorrin 2. 2 S-Adenosyl-L-methionine + Uroporphyrinogen III <=> 2 S-Adenosyl-L-homocysteine + Precorrin 2 (R03194, EC 2.1.1.107). Catalysed by uroporphyrin-III C-methyltransferase: cobA (ACQFX9_22395); uroporphyrinogen III methyltransferase / synthase: cobA.
  Anthraniloyl-CoA <=> 2-Methylquinolin-4-ol. Anthraniloyl-CoA + 2 Malonyl-CoA <=> 2-Methylquinolin-4-ol + 3 CO2 + 3 CoA (R12049, EC 2.3.1.-). Catalysed by acyl carrier protein: acpP (ACQFX9_09035).
  L-Methionine <=> S-Adenosyl-L-methionine. Orthophosphate + Diphosphate + S-Adenosyl-L-methionine <=> ATP + L-Methionine + H2O (R00177, EC 2.5.1.6). Catalysed by S-adenosylmethionine synthetase: metK (ACQFX9_20740), metK (ACQFX9_29290).
  (2S,4S)-4-Hydroxy-2,3,4,5-tetrahydrodipicolinate <=> 2,3,4,5-Tetrahydrodipicolinate. 2,3,4,5-Tetrahydrodipicolinate + NAD+ + H2O <=> (2S,4S)-4-Hydroxy-2,3,4,5-tetrahydrodipicolinate + NADH + H+ (R04198, EC 1.17.1.8). Catalysed by 4-hydroxy-tetrahydrodipicolinate reductase: dapB (ACQFX9_17310).
  (2S,4S)-4-Hydroxy-2,3,4,5-tetrahydrodipicolinate <=> 2,3,4,5-Tetrahydrodipicolinate. 2,3,4,5-Tetrahydrodipicolinate + NADP+ + H2O <=> (2S,4S)-4-Hydroxy-2,3,4,5-tetrahydrodipicolinate + NADPH + H+ (R04199, EC 1.17.1.8). Catalysed by 4-hydroxy-tetrahydrodipicolinate reductase: dapB.
  LL-2,6-Diaminoheptanedioate <=> meso-2,6-Diaminoheptanedioate (R02735, EC 5.1.1.7). Catalysed by diaminopimelate epimerase: dapF (ACQFX9_18205), dapF (ACQFX9_21065).
  2-Dehydro-3-deoxy-D-arabino-heptonate 7-phosphate <=> 3-Dehydroquinate. 2-Dehydro-3-deoxy-D-arabino-heptonate 7-phosphate <=> 3-Dehydroquinate + Orthophosphate (R03083, EC 4.2.3.4). Catalysed by 3-dehydroquinate synthase: aroB (ACQFX9_05560).
  3-Dehydroquinate <=> 3-Dehydroshikimate. 3-Dehydroquinate <=> 3-Dehydroshikimate + H2O (R03084, EC 4.2.1.10). Catalysed by 3-dehydroquinate dehydratase II: aroQ (ACQFX9_14245).
  Citrate <=> cis-Aconitate. Citrate <=> cis-Aconitate + H2O (R01325, EC 4.2.1.3). Catalysed by aconitate hydratase 2 / 2-methylisocitrate dehydratase: acnB (ACQFX9_09915).
  cis-Aconitate <=> Isocitrate. Isocitrate <=> cis-Aconitate + H2O (R01900, EC 4.2.1.3). Catalysed by aconitate hydratase 2 / 2-methylisocitrate dehydratase: acnB.
  D-Glucose 1-phosphate <=> ADP-glucose. ATP + D-Glucose 1-phosphate <=> Diphosphate + ADP-glucose (R00948, EC 2.7.7.27). Catalysed by glucose-1-phosphate adenylyltransferase: ACQFX9_27235.
  ADP-glucose <=> Amylose. ADP-glucose + Amylose <=> ADP + Amylose (R02421, EC 2.4.1.21). Catalysed by starch synthase: glgA (ACQFX9_04840), glgA (ACQFX9_04875).
  Chorismate <=> Anthranilate. Chorismate + Ammonia <=> Anthranilate + Pyruvate + H2O (R00985, EC 4.1.3.27). Catalysed by anthranilate synthase component I: trpE (ACQFX9_10475).
  Chorismate <=> Anthranilate. Chorismate + L-Glutamine <=> Anthranilate + Pyruvate + L-Glutamate (R00986, EC 4.1.3.27). Catalysed by anthranilate synthase component I: trpE.
  L-Aspartate <=> beta-Alanine. L-Aspartate <=> beta-Alanine + CO2 (R00489, EC 4.1.1.11). Catalysed by aspartate 1-decarboxylase: panD (ACQFX9_02805); aspartate 1-decarboxylase: panP (ACQFX9_15965).
  L-Homoserine <=> O-Phospho-L-homoserine. ATP + L-Homoserine <=> ADP + O-Phospho-L-homoserine (R01771, EC 2.7.1.39). Catalysed by homoserine kinase: thrB (ACQFX9_14085).
  dTDP-glucose <=> dTDP-4-oxo-6-deoxy-D-glucose. dTDP-glucose <=> dTDP-4-oxo-6-deoxy-D-glucose + H2O (R06513, EC 4.2.1.46). Catalysed by dTDP-glucose 4,6-dehydratase: rfbB (ACQFX9_02845).
  alpha-Isopropylmalate <=> 2-Isopropylmaleate. alpha-Isopropylmalate <=> 2-Isopropylmaleate + H2O (R03968, EC 4.2.1.33). Catalysed by 3-isopropylmalate/(R)-2-methylmalate dehydratase small subunit: leuD (ACQFX9_17930).
  (2R,3S)-3-Isopropylmalate <=> 2-Isopropylmaleate. (2R,3S)-3-Isopropylmalate <=> 2-Isopropylmaleate + H2O (R04001, EC 4.2.1.33). Catalysed by 3-isopropylmalate/(R)-2-methylmalate dehydratase small subunit: leuD.
  (2R,3S)-3-Isopropylmalate <=> (2S)-2-Isopropyl-3-oxosuccinate. (2R,3S)-3-Isopropylmalate + NAD+ <=> (2S)-2-Isopropyl-3-oxosuccinate + NADH + H+ (R04426, EC 1.1.1.85). Catalysed by 3-isopropylmalate dehydrogenase: leuB (ACQFX9_07380).
  L-Tryptophan => 5-Bromo-L-tryptophan. L-Tryptophan + NADPH + Bromide + Oxygen + H+ <=> 5-Bromo-L-tryptophan + NADP+ + 2 H2O (R13631, EC 1.14.19.82). Catalysed by tryptophan 5-brominase (NADPH): ACQFX9_26690.
  Acetyl-CoA <=> Malonyl-CoA. ATP + Acetyl-CoA + HCO3- <=> ADP + Orthophosphate + Malonyl-CoA (R00742, EC 6.4.1.2). Catalysed by acetyl-CoA carboxylase, biotin carboxylase subunit: accC (ACQFX9_24790); acetyl-CoA carboxylase carboxyl transferase subunit beta: accD (ACQFX9_07350).
  Acetate <=> Acetyl-CoA. ATP + Acetate + CoA <=> AMP + Diphosphate + Acetyl-CoA (R00235, EC 6.2.1.1). Catalysed by acetyl-CoA synthetase: acs (ACQFX9_04630).
  Malonyl-CoA <=> Dodecanoyl-[acyl-carrier protein]. Malonyl-CoA + Acetyl-CoA <=> Dodecanoyl-[acyl-carrier protein] (R11671). Catalysed by enoyl-[acyl-carrier protein] reductase I: fabI (ACQFX9_12420).
  Pyruvate <=> Phosphoenolpyruvate. ATP + Pyruvate + H2O <=> AMP + Phosphoenolpyruvate + Orthophosphate (R00199, EC 2.7.9.2). Catalysed by pyruvate, water dikinase: ppsA (ACQFX9_17955).
  Pyruvate <=> Acetyl-CoA. Pyruvate + CoA + NAD+ <=> Acetyl-CoA + CO2 + NADH + H+ (R00209, EC 1.2.1.104). Catalysed by dihydrolipoyl dehydrogenase: lpdA.
  Pyruvate <=> Acetyl-CoA. 2 Reduced ferredoxin + Acetyl-CoA + CO2 + 2 H+ <=> 2 Oxidized ferredoxin + Pyruvate + CoA (R01196, EC 1.2.7.1). Catalysed by pyruvate-ferredoxin/flavodoxin oxidoreductase: nifJ (ACQFX9_18005), nifJ (ACQFX9_27490).
  Geranylgeranyl diphosphate <=> Phytyl diphosphate. Geranylgeranyl diphosphate + 3 H+ + 3 NADPH <=> Phytyl diphosphate + 3 NADP+ (R02063, EC 1.3.1.83). Catalysed by geranylgeranyl diphosphate/geranylgeranyl-bacteriochlorophyllide a reductase: chlP (ACQFX9_01595).
  Geranylgeranyl diphosphate <=> all-trans-Nonaprenyl diphosphate. Geranylgeranyl diphosphate + 5 Isopentenyl diphosphate <=> all-trans-Nonaprenyl diphosphate + 5 Diphosphate (R09251, EC 2.5.1.85). Catalysed by all-trans-nonaprenyl-diphosphate synthase: sds (ACQFX9_24640).
  2-Oxoglutarate <=> Succinyl-CoA. 2-Oxoglutarate + CoA + NAD+ <=> Succinyl-CoA + CO2 + NADH + H+ (R08549, EC 1.2.1.105). Catalysed by dihydrolipoyl dehydrogenase: lpdA.
  L-Glutamate <=> L-Glutamyl 5-phosphate. ATP + L-Glutamate <=> ADP + L-Glutamyl 5-phosphate (R00239, EC 2.7.2.11). Catalysed by glutamate 5-kinase: proB (ACQFX9_29405).
  N-Acetyl-L-glutamate <=> N-Acetyl-L-glutamate 5-phosphate. ATP + N-Acetyl-L-glutamate <=> ADP + N-Acetyl-L-glutamate 5-phosphate (R02649, EC 2.7.2.8). Catalysed by acetylglutamate kinase: argB (ACQFX9_08410).
  Uroporphyrinogen I <=> Coproporphyrinogen I. Uroporphyrinogen I <=> Coproporphyrinogen I + 4 CO2 (R04972, EC 4.1.1.37). Catalysed by uroporphyrinogen decarboxylase: hemE.
  Protoporphyrin <=> Magnesium protoporphyrin. ATP + Protoporphyrin + Magnesium cation + H2O <=> ADP + Orthophosphate + Magnesium protoporphyrin + 2 H+ (R03877, EC 6.6.1.1). Catalysed by magnesium chelatase subunit D: bchD (ACQFX9_06190).
  Magnesium protoporphyrin monomethyl ester <=> 13(1)-Hydroxy-magnesium-protoporphyrin IX 13-monomethyl ester. Magnesium protoporphyrin monomethyl ester + NADPH + H+ + Oxygen <=> 13(1)-Hydroxy-magnesium-protoporphyrin IX 13-monomethyl ester + NADP+ + H2O (R06265, EC 1.14.13.81). Catalysed by magnesium-protoporphyrin IX monomethyl ester (oxidative) cyclase: acsF (ACQFX9_05875), acsF (ACQFX9_11800), acsF (ACQFX9_25560).
  13(1)-Hydroxy-magnesium-protoporphyrin IX 13-monomethyl ester <=> 13(1)-Oxo-magnesium-protoporphyrin IX 13-monomethyl ester. 13(1)-Hydroxy-magnesium-protoporphyrin IX 13-monomethyl ester + NADPH + H+ + Oxygen <=> 13(1)-Oxo-magnesium-protoporphyrin IX 13-monomethyl ester + NADP+ + 2 H2O (R06266, EC 1.14.13.81). Catalysed by magnesium-protoporphyrin IX monomethyl ester (oxidative) cyclase: acsF.
  13(1)-Oxo-magnesium-protoporphyrin IX 13-monomethyl ester <=> Divinylprotochlorophyllide. 13(1)-Oxo-magnesium-protoporphyrin IX 13-monomethyl ester + NADPH + H+ + Oxygen <=> Divinylprotochlorophyllide + NADP+ + 2 H2O (R06267, EC 1.14.13.81). Catalysed by magnesium-protoporphyrin IX monomethyl ester (oxidative) cyclase: acsF.
  L-Serine <=> Pyruvate. L-Serine <=> Pyruvate + Ammonia (R00220, EC 4.3.1.19). Catalysed by threonine dehydratase: ilvA (ACQFX9_13650).
  Ammonia <=> L-Glutamine. L-Glutamine + H2O <=> L-Glutamate + Ammonia (R00256, EC 3.5.1.2, 6.3.5.5). Catalysed by carbamoyl-phosphate synthase large subunit: carB; carbamoyl-phosphate synthase small subunit: carA; phosphoribosylformylglycinamidine synthase subunit PurQ / glutaminase: purQ (ACQFX9_13900).
  L-Proline <=> (S)-1-Pyrroline-5-carboxylate. L-Proline + Quinone <=> (S)-1-Pyrroline-5-carboxylate + Hydroquinone (R01253, EC 1.5.5.2). Catalysed by RHH-type transcriptional regulator, proline utilization regulon repressor / proline dehydrogenase / delta 1-pyrroline-5-carboxylate dehydrogenase: pruA (ACQFX9_10135).
  ATP + Glycerol <=> ADP + sn-Glycerol 3-phosphate (R00847, EC 2.7.1.30). Catalysed by glycerol kinase: glpK (ACQFX9_26915).
  ADP <=> ATP. ATP + NDP <=> ADP + Nucleoside triphosphate (R00331, EC 2.7.4.6). Catalysed by nucleoside-diphosphate kinase: ndk (ACQFX9_00330).
  N-Acetyl-L-glutamate 5-semialdehyde <=> N-Acetyl-L-glutamate 5-phosphate. N-Acetyl-L-glutamate 5-semialdehyde + Orthophosphate + NADP+ <=> N-Acetyl-L-glutamate 5-phosphate + NADPH + H+ (R03443, EC 1.2.1.38). Catalysed by N-acetyl-gamma-glutamyl-phosphate reductase: argC (ACQFX9_03000), argC (ACQFX9_29040).
  D-Glyceraldehyde 3-phosphate <=> Glycerone phosphate (R01015, EC 5.3.1.1). Catalysed by triosephosphate isomerase (TIM): tpiA (ACQFX9_12380).
  D-Glyceraldehyde 3-phosphate <=> 3-Phospho-D-glyceroyl phosphate. D-Glyceraldehyde 3-phosphate + Orthophosphate + NAD+ <=> 3-Phospho-D-glyceroyl phosphate + NADH + H+ (R01061, EC 1.2.1.12). Catalysed by glyceraldehyde 3-phosphate dehydrogenase (phosphorylating): gap (ACQFX9_29620).
  D-Ribose 5-phosphate <=> D-Ribulose 5-phosphate (R01056, EC 5.3.1.6). Catalysed by ribose 5-phosphate isomerase A: rpiA (ACQFX9_01185).
  2-Oxoadipate <=> Glutaryl-CoA. 2-Oxoadipate + CoA + NAD+ <=> Glutaryl-CoA + CO2 + NADH + H+ (R01933, EC 1.2.1.-). Catalysed by dihydrolipoyl dehydrogenase: lpdA.
  Agmatine <=> Putrescine. Agmatine + H2O <=> Putrescine + Urea (R01157, EC 3.5.3.11). Catalysed by agmatinase: speB (ACQFX9_13710).
  beta-D-Glucose 6-phosphate <=> D-Glucono-1,5-lactone 6-phosphate. beta-D-Glucose 6-phosphate + NADP+ <=> D-Glucono-1,5-lactone 6-phosphate + NADPH + H+ (R02736, EC 1.1.1.363, 1.1.1.49). Catalysed by glucose-6-phosphate 1-dehydrogenase: zwf (ACQFX9_12040).
  D-Glucono-1,5-lactone 6-phosphate <=> 6-Phospho-D-gluconate. D-Glucono-1,5-lactone 6-phosphate + H2O <=> 6-Phospho-D-gluconate (R02035, EC 3.1.1.31). Catalysed by 6-phosphogluconolactonase: pgl (ACQFX9_08340).
  6-Phospho-D-gluconate <=> D-Ribulose 5-phosphate. 6-Phospho-D-gluconate + NADP+ <=> D-Ribulose 5-phosphate + CO2 + NADPH + H+ (R01528, EC 1.1.1.44). Catalysed by 6-phosphogluconate dehydrogenase: gndA (ACQFX9_03150).
  6-Phospho-D-gluconate <=> D-Ribulose 5-phosphate. 6-Phospho-D-gluconate + NAD+ <=> D-Ribulose 5-phosphate + CO2 + NADH + H+ (R10221, EC 1.1.1.343). Catalysed by 6-phosphogluconate dehydrogenase: gndA.
  beta-D-Glucose 6-phosphate <=> D-Glucono-1,5-lactone 6-phosphate. beta-D-Glucose 6-phosphate + NAD+ <=> D-Glucono-1,5-lactone 6-phosphate + NADH + H+ (R10907, EC 1.1.1.363). Catalysed by glucose-6-phosphate 1-dehydrogenase: zwf.
  Starch <=> D-Glucose 1-phosphate. Starch + Orthophosphate <=> Amylose + D-Glucose 1-phosphate (R02111, EC 2.4.1.1). Catalysed by 4-alpha-glucanotransferase: malQ (ACQFX9_03955).
  L-Homoserine <=> O-Succinyl-L-homoserine. Succinyl-CoA + L-Homoserine <=> CoA + O-Succinyl-L-homoserine (R01777, EC 2.3.1.46). Catalysed by homoserine O-acetyltransferase/O-succinyltransferase: metX (ACQFX9_11305).
  L-Threonine <=> 2-Oxobutanoate. L-Threonine <=> 2-Oxobutanoate + Ammonia (R00996, EC 4.3.1.19). Catalysed by threonine dehydratase: ilvA.
  (2'S)-Deoxymyxol 2'-alpha-L-fucoside <=> (3R,2'S)-Myxol 2'-alpha-L-fucoside (R07556, EC 1.14.13.-). Catalysed by beta-carotene hydroxylase: crtR.
  Geranyl diphosphate <=> all-trans-Nonaprenyl diphosphate. Geranyl diphosphate + 7 Isopentenyl diphosphate <=> all-trans-Nonaprenyl diphosphate + 7 Diphosphate (R09250, EC 2.5.1.84). Catalysed by all-trans-nonaprenyl-diphosphate synthase: sds.
  Links Echinenone and 3'-Hydroxyechinenone. Echinenone + 2 Reduced ferredoxin + H+ + Oxygen <=> 3'-Hydroxyechinenone + 2 Oxidized ferredoxin + H2O (R07561, EC 1.14.13.-). Catalysed by beta-carotene hydroxylase: crtR.
  IMP <=> 1-(5'-Phosphoribosyl)-5-formamido-4-imidazolecarboxamide. IMP + H2O <=> 1-(5'-Phosphoribosyl)-5-formamido-4-imidazolecarboxamide (R01127, EC 3.5.4.10). Catalysed by phosphoribosylaminoimidazolecarboxamide formyltransferase / IMP cyclohydrolase: purH (ACQFX9_25530).
  Xanthosine 5'-phosphate <=> Xanthosine. Xanthosine 5'-phosphate + H2O <=> Xanthosine + Orthophosphate (R02719, EC 3.1.3.5). Catalysed by 5'/3'-nucleotidase: surE (ACQFX9_13815), surE (ACQFX9_16915).
  Sulfate <=> Adenylyl sulfate. ATP + Sulfate <=> Diphosphate + Adenylyl sulfate (R00529, EC 2.7.7.4). Catalysed by sulfate adenylyltransferase: sat (ACQFX9_28760).
  5-Phosphoribosylamine <=> 5-Phospho-alpha-D-ribose 1-diphosphate. 5-Phosphoribosylamine + Diphosphate + L-Glutamate <=> L-Glutamine + 5-Phospho-alpha-D-ribose 1-diphosphate + H2O (R01072, EC 2.4.2.14). Catalysed by amidophosphoribosyltransferase: purF (ACQFX9_04955).
  5'-Phosphoribosyl-N-formylglycinamide <=> 2-(Formamido)-N1-(5'-phosphoribosyl)acetamidine. ATP + 5'-Phosphoribosyl-N-formylglycinamide + L-Glutamine + H2O <=> ADP + Orthophosphate + 2-(Formamido)-N1-(5'-phosphoribosyl)acetamidine + L-Glutamate (R04463, EC 6.3.5.3). Catalysed by phosphoribosylformylglycinamidine synthase subunit PurS: purS (ACQFX9_13905); phosphoribosylformylglycinamidine synthase subunit PurQ / glutaminase: purQ; phosphoribosylformylglycinamidine synthase subunit PurL: purL (ACQFX9_04950).
  2-(Formamido)-N1-(5'-phosphoribosyl)acetamidine <=> Aminoimidazole ribotide. ATP + 2-(Formamido)-N1-(5'-phosphoribosyl)acetamidine <=> ADP + Orthophosphate + Aminoimidazole ribotide (R04208, EC 6.3.3.1). Catalysed by phosphoribosylformylglycinamidine cyclo-ligase: purM (ACQFX9_16755).
  1-(5'-Phosphoribosyl)-5-amino-4-(N-succinocarboxamide)-imidazole <=> 1-(5'-Phosphoribosyl)-5-amino-4-imidazolecarboxamide. 1-(5'-Phosphoribosyl)-5-amino-4-(N-succinocarboxamide)-imidazole <=> Fumarate + 1-(5'-Phosphoribosyl)-5-amino-4-imidazolecarboxamide (R04559, EC 4.3.2.2). Catalysed by adenylosuccinate lyase: purB (ACQFX9_16975).
  1-(5'-Phosphoribosyl)-5-amino-4-imidazolecarboxamide <=> 1-(5'-Phosphoribosyl)-5-formamido-4-imidazolecarboxamide. 10-Formyltetrahydrofolate + 1-(5'-Phosphoribosyl)-5-amino-4-imidazolecarboxamide <=> Tetrahydrofolate + 1-(5'-Phosphoribosyl)-5-formamido-4-imidazolecarboxamide (R04560, EC 2.1.2.3). Catalysed by phosphoribosylaminoimidazolecarboxamide formyltransferase / IMP cyclohydrolase: purH.
  Chlorophyllide <=> Protochlorophyllide. Chlorophyllide + Oxidized ferredoxin + 2 ADP + 2 Orthophosphate <=> Protochlorophyllide + Reduced ferredoxin + 2 ATP + 2 H2O (R06282, EC 1.3.7.7). Catalysed by light-independent protochlorophyllide reductase subunit L: bchL (ACQFX9_07685); light-independent protochlorophyllide reductase subunit B: bchB (ACQFX9_26305).
  Chlorophyllide <=> Chlorophyll a. Chlorophyllide + Phytyl diphosphate <=> Chlorophyll a + Diphosphate (R06284, EC 2.5.1.62). Catalysed by chlorophyll/bacteriochlorophyll a synthase: chlG (ACQFX9_23655).
  Chlorophyllide b <=> Chlorophyll b. Chlorophyllide b + Phytyl diphosphate <=> Chlorophyll b + Diphosphate (R09067, EC 2.5.1.62). Catalysed by chlorophyll/bacteriochlorophyll a synthase: chlG.
  Bacteriochlorophyllide a <=> Geranylgeranyl bacteriochlorophyllide a. Geranylgeranyl diphosphate + Bacteriochlorophyllide a <=> Geranylgeranyl bacteriochlorophyllide a + Diphosphate (R11514, EC 2.5.1.133). Catalysed by chlorophyll/bacteriochlorophyll a synthase: chlG.
  Bacteriochlorophyll a <=> Geranylgeranyl bacteriochlorophyllide a. Bacteriochlorophyll a + 3 NADP+ <=> Geranylgeranyl bacteriochlorophyllide a + 3 NADPH + 3 H+ (R11226, EC 1.3.1.111). Catalysed by geranylgeranyl diphosphate/geranylgeranyl-bacteriochlorophyllide a reductase: chlP.
  Enzyme N6-(dihydrolipoyl)lysine + NAD+ <=> Enzyme N6-(lipoyl)lysine + NADH + H+ (R07618, EC 1.8.1.4). Catalysed by dihydrolipoyl dehydrogenase: lpdA.

[Modules complete in this genome]
  Lysine biosynthesis, DAP aminotransferase pathway, aspartate => lysine (M00527)
  C5 isoprenoid biosynthesis, non-mevalonate pathway (M00096)
  Phylloquinone biosynthesis, chorismate (+ phytyl-PP) => phylloquinol (M00932)
  Ornithine-ammonia cycle (M00978)
  Zeaxanthin biosynthesis, lycopene => beta-carotene => zeaxanthin (M01045)
